Exchange and demand reactions in Brevibacillus borstelensis AK1
Subsystem of EMBL GEMs Brevibacillus borstelensis AK1, a genome-scale metabolic model of Brevibacillus borstelensis AK1. It holds 189 reactions.

Boundary reactions, extracellular space, both ways: D-Glucose; H2O; 2',3'-Cyclic AMP; 2',3'-Cyclic CMP; 2',3'-Cyclic GMP; 2',3'-Cyclic UMP; 2-Dehydro-D-gluconate; H+; 2-Phosphoglycolate; L-Leucine; 3'-AMP; 3'-cmp; 3'-GMP; 3-Methylbutanoic acid; 3'-UMP; 4-Hydroxybenzaldehyde; 4-Hydroxybenzoate; L-Alanine; Chloride; L-alanine-D-glutamate-meso-2,6-diaminoheptanedioate-D-alanine; L-Arabinose; L Arabinitol; 4-Aminobutanoate; Acetoacetate; Acetaldehyde; N-Acetyl-D-glucosamine; Acetate; Choline; Phosphate; Riboflavin; Adenosine; Inosine; Ammonium; Adenine; Agmatine; L-Malate; D-Alanyl-D-alanine; D-Alanine; L-Glutamine; Glycine; L-Serine; L-Threonine; L-Arginine; Allantoin; Cys-Gly; Maltose; N-Acetyl-D-glucosamine(anhydrous)N-Acetylmuramic acid; Fe3+; L-Lysine; Ornithine; L-Aspartate; L-Phenylalanine; Arsenite; Arsenate; Potassium; L-Proline; Beta-Alanine; Methanol; R R 2 3 Butanediol; Butanesulfonate; Butyrate (n-C4:0); Benzaldehyde; Benzoate; Calcium; 1,5-Diaminopentane; Catechol; Citrate; Magnesium; Mn2+; Co2+; Zinc; Succinate; Formate; Oxalate; CO2; L-Carnitine; Cytosine; Cu2+; Cu+; O2; L-Glutamate; Cytidine; Decanoate (n-C10:0); 2-Dehydro-3-deoxy-D-gluconate; Deoxyribose; D-Serine; D-Galacturonate; Ethanolamine; Ethanesulfonate; Ethanol; H2; Fe2+; D-Fructose; Fumarate; D-Galactarate; Galactitol; D-Glucosamine; Reduced glutathione; D Gluconate; D-Glucarate; D-Glucuronate; Glycerol 3-phosphate; Glycine betaine; Glycerol; Guanosine; Oxidized glutathione; Hydrogen peroxide; Guanine; Hydrogen sulfide; 3-hydroxycinnamic acid; Protoheme; Hexanesulfonate; L-Histidine; 4-Hydroxyphenylacetate; 3-(3-hydroxy-phenyl)propionate; Hypoxanthine; Taurine; Indole 3 acetaldehyde; L-Isoleucine; Isethionic acid; Lactose; L-Lactate; D-Malate; Two linked disacharide pentapeptide murein units (uncrosslinked, middle of chain); Two disacharide linked murein units, pentapeptide crosslinked tetrapeptide (A2pm->D-ala) (middle of chain); Two disacharide linked murein units, pentapeptide corsslinked tripeptide (A2pm->A2pm) (middle of chain); Three linked disacharide pentapeptide murein units (uncrosslinked, middle of chain); Three disacharide linked murein units (pentapeptide crosslinked tetrapeptide (A2pm->D-ala) tetrapeptide corsslinked tetrapeptide (A2pm->D-ala)) (middle of chain); Two disacharide linked murein units, tetrapeptide corsslinked tetrapeptide (A2pm->D-ala) (middle of chain); Three disacharide linked murein units (tetrapeptide crosslinked tetrapeptide (A2pm->D-ala) & tetrapeptide corsslinked tetrapeptide (A2pm->D-ala)) (middle of chain); Two linked disacharide pentapeptide and tetrapeptide murein units (uncrosslinked, middle of chain); Two linked disacharide tetrapeptide murein units (uncrosslinked, middle of chain); Two linked disacharide tetrapeptide and tripeptide murein units (uncrosslinked, middle of chain); Two linked disacharide pentapeptide and tripeptide murein units (uncrosslinked, middle of chain); Melibiose; L-Methionine; Molybdate; Undecaprenyl-diphospho-N-acetylmuramoyl-(N-acetylglucosamine)-L-ala-D-glu-meso-2,6-diaminopimeloyl-D-ala-D-ala; Undecaprenyl diphosphate; Methanesulfonate; Nitrous oxide; Nitrogen; NMN; Nitrite; Nitrate; Nitric oxide; Uridine; Undecaprenyl diphosphate galactose-rhamnose-mannose-abequose-acetyl; Octanoate (n-C8:0); Phenylacetic acid.

Boundary reactions, extracellular space, both ways: Phthiocerol dimycocerosate A (Mtb); (R)-Pantothenate; Propionate (n-C3:0); Phenylpropanoate; L-Prolinylglycine; O-Phospho-L-serine; Putrescine; Pyruvate; Sulfate; Urate; L-Tryptophan; L-Tyrosine; L-Valine; Raffinose; Spermidine; Urea; D-Ribose; Shikimate; Sulfite; Sulfur; Sucrose; Sulfoacetate; L-tartrate; Thiamin; Thymidine; Trimethylamine; Trimethylamine N-oxide; Toluene; Thiosulfate; Undecaprenyl phosphate; Uracil; Xanthine; Xanthosine.

Boundary reactions, cytosol, leaves the system: P-Cresol; 4-Hydroxy-benzyl alcohol; 5'-deoxyribose; Bis-molybdopterin guanine dinucleotide; Lipoate (protein bound); Siroheme.